One subsystem of IAI1 (PaulineGHG/aucomana), a genome-scale metabolic model of an organism or community that the file does not name: 3 reactions and 5 genes.

- glycine + H+ + a [glycine-cleavage complex H protein] N6-[(R)-lipoyl]-L-lysine ⇌ a [glycine-cleavage complex H protein] N6-aminomethyldihydrolipoyl-L-lysine + CO2 in the cytosol. aminomethyltransferase, tetrahydrofolate-dependent, encoded by (ECIAI1_3023) or (ECIAI1_3022) or (ECIAI1_3024).
- a [glycine-cleavage complex H protein] N6-aminomethyldihydrolipoyl-L-lysine + a tetrahydrofolate ⇌ a [glycine-cleavage complex H protein] N6-dihydrolipoyl-L-lysine + a 5,10-methylenetetrahydrofolate + ammonium in the cytosol. aminomethyltransferase, tetrahydrofolate-dependent, encoded by (ECIAI1_3023) or (ECIAI1_3024) or (ECIAI1_3022).
- a [glycine-cleavage complex H protein] N6-dihydrolipoyl-L-lysine + NAD+ ⇌ a [glycine-cleavage complex H protein] N6-[(R)-lipoyl]-L-lysine + NADH + H+ in the cytosol. lipoamide dehydrogenase, E3 component is part of three enzyme complexes, encoded by (ECIAI1_3023) or (ECIAI1_3024) or (ECIAI1_0114) or (ECIAI1_3022) or (ECIAI1_0110).

Genes: ECIAI1_3023, ECIAI1_3022, ECIAI1_3024, ECIAI1_0114, ECIAI1_0110

Subsystem: glycine biosynthesis II